Organism: Escherichia coli
Category: Metabolic

Description
Phospholipids are membrane components in E. coli. The major phospholipids of E. coli are phosphatidylethanolamine, phosphatidylglycerol and cardiolipin. All phospholipids contain sn-glycerol-3-phosphate esterified with fatty acids at the sn-1 and sn-2 positions. The reaction starts from a glycerone phosphate (dihydroxyacetone phosphate) produced in glycolysis. The glycerone phosphate is transformed to a sn-glycerol 3-phosphate (glycerol 3 phosphate) by NADPH driven glycerol-3-phosphate dehydrogenase. Sn-glycerol 3-phosphate is transformed to a 1-acyl-sn-glycerol 3-phosphate(1-oleyl-2-lyso-phosphatidate , 1-palmitoylglycerol 3-phosphate , 1-stearoyl-sn-glycerol 3-phosphate). This can be achieve by a sn-glycerol-3-phosphate 1-0-acyltransferase that interacts either with a long-chain acyl-CoA or with an acyl-[acp]. The 1-acyl-sn-glycerol 3-phosphate is transformed into a 1,2-diacyl-sn-glycerol 3-phosphate through a 1-acylglycerol-3-phosphate O-acyltransferase. This compound is then converted into a CPD-diacylglycerol through a CTP (phosphatidate cytididyltransferase. CPD-diacylglycerol can be transformed either to a L-1-phosphatidylserine or a L-1-phosphatidylglycerol-phosphate through a phosphatidylserine synthase or a phosphatidylglycerophosphate synthase respectively. The L-1-phosphatidylserine transforms into L-1-phosphatidylethanolamine through a phosphatidylserine decarboxylase, o the other hand L-1-phosphatidylglycerol-phosphate gets transformed into a L-1-phosphatidyl-glycerol through a phosphatidylglycerophosphatase. These 2 products combines produce a cardiolipin and a ethanolamine. The L-1 phosphatidyl-glycerol can also interact with cardiolipin synthase resulting in a glycerol and a cardiolipin.

References
PMID 26443744

Pathway: Phospholipid Biosynthesis CL(12:0/14:1(11Z)/16:0/20:1(13Z)) (PW757913)